N10-formyl-tetrahydrofolate biosynthesis in an organism or community that the file does not name
Subsystem of filtered-Reactions.tbl (DriesClose/Validation-PaRMMoSaHN), a genome-scale metabolic model of an organism or community that the file does not name. It holds 4 reactions and 3 genes.

reaction | equation | compartment | EC | gene rule | PMID
5,10-Methylenetetrahydrofolate:dUMP C-methyltransferase | 5-10-Methylenetetrahydrofolate + dUMP → dTMP + Dihydrofolate | cytosol | 2.1.1.45 | OCPOBL_25655 | -
TMDSf | 5-10-Methylenetetrahydrofolate + dUMP + FMNH2 ⇌ H+ + FMN + Tetrahydrofolate + dTMP | cytosol | 2.1.1.45 | OCPOBL_25655 | -
5,10-Methylenetetrahydrofolate:glycine hydroxymethyltransferase | H2O + Glycine + 5-10-Methylenetetrahydrofolate ⇌ L-Serine + Tetrahydrofolate | cytosol | 2.1.2.1 | OCPOBL_23760 or OCPOBL_26930 | -
5,10-methylenetetrahydromethanopterin:glycine hydroxymethyltransferase | L-Serine + H4MPT → H2O + Glycine + 5,10-Methylenetetrahydromethanopterin | cytosol | 2.1.2.1 | OCPOBL_23760 or OCPOBL_26930 | -

Genes: OCPOBL_23760, OCPOBL_26930, OCPOBL_25655